BUTANOATE METABOLISM in an organism or community that the file does not name
Subsystem of reduced_model_S10 (LewisLabUCSD/iCHO3K), a genome-scale metabolic model of an organism or community that the file does not name. It holds 5 reactions and 10 genes.

1. Butanoyl-CoA:oxygen 2-oxidoreductase, EC 1.3.3.6, 1.3.8.1, 1.3.8.7
   flavin adenine dinucleotide oxidized + butanoyl-coa -> flavin adenine dinucleotide reduced + crotonoyl-coa  (mitochondrion)
   Genes: Acads or Acadm or Acadsb or Acad11 or Acad9

2. 3-hydroxybutyryl-CoA dehydratase, mitochondrial, EC 4.2.1.55
   h2o + crotonoyl-coa <-> (r)-3-hydroxybutanoyl-coa(4-)  (mitochondrion)
   Genes: Echdc2

3. (R)-3-Hydroxybutanoate:NAD+ oxidoreductase, EC 1.1.1.30
   nicotinamide adenine dinucleotide + (r)-3-hydroxybutanoate <-> proton + nicotinamide adenine dinucleotide - reduced + acetoacetate  (mitochondrion)
   Genes: Bdh1 or Bdh1

4. 2-Hydroxyglutarate:(acceptor) 2-oxidoreductase, EC 1.1.99.2
   flavin adenine dinucleotide oxidized + 2-hydroxyglutarate -> 2-oxoglutarate + flavin adenine dinucleotide reduced  (mitochondrion)
   Genes: L2hgdh or D2hgdh

5. HMR_0719
   proton + nicotinamide adenine dinucleotide - reduced + 2-oxoglutarate -> nicotinamide adenine dinucleotide + 2-hydroxyglutarate  (cytosol)
   Genes: Phgdh

Genes: Acads, Acadm, Acadsb, Acad11, Acad9, Echdc2, Bdh1, L2hgdh, D2hgdh, Phgdh